Pathway: Nucleotide metabolism - Methanobacterium paludis
KEGG pathway mew01232
Organism: Methanobacterium paludis (Prokaryotes > Archaea > Methanobacteriota > Methanobacterium)
The steps and any description are KEGG's general ones. This genome's genes are matched to them by orthology.
Class: Pathway map

Pyrimidine ribonucleotide biosynthesis, UMP => UDP/UTP,CDP/CTP (module M00052, complete in this genome):
1) UMP <=> UDP. ATP + UMP <=> ADP + UDP (R00158, EC 2.7.4.22). Catalysed by uridylate kinase: MSWAN_0321.
2) UDP <=> UTP. ATP + UDP <=> ADP + UTP (R00156, EC 2.7.4.6). Catalysed by nucleoside-diphosphate kinase: MSWAN_1754.
3) UTP => CTP. ATP + UTP + Ammonia <=> ADP + Orthophosphate + CTP (R00571, EC 6.3.4.2). Catalysed by CTP synthase: MSWAN_1039. Alternatively: ATP + UTP + L-Glutamine + H2O <=> ADP + Orthophosphate + CTP + L-Glutamate (R00573, EC 6.3.4.2). Catalysed by CTP synthase: MSWAN_1039.
4) CTP <=> CDP. ATP + CDP <=> ADP + CTP (R00570, EC 2.7.4.6). Catalysed by nucleoside-diphosphate kinase: MSWAN_1754.

Adenine ribonucleotide biosynthesis, IMP => ADP,ATP (module M00049, complete in this genome):
1) IMP => N6-(1,2-Dicarboxyethyl)-AMP. GTP + IMP + L-Aspartate <=> GDP + Orthophosphate + N6-(1,2-Dicarboxyethyl)-AMP (R01135, EC 6.3.4.4). Catalysed by adenylosuccinate synthase: MSWAN_1397.
2) N6-(1,2-Dicarboxyethyl)-AMP => AMP. N6-(1,2-Dicarboxyethyl)-AMP <=> Fumarate + AMP (R01083, EC 4.3.2.2). Catalysed by adenylosuccinate lyase: MSWAN_0098.
3) AMP <=> ADP. ATP + AMP <=> 2 ADP (R00127, EC 2.7.4.3). Catalysed by adenylate kinase: MSWAN_0597, MSWAN_1446; adenylate kinase: MSWAN_1852.
4) ADP <=> ATP. ATP + NDP <=> ADP + Nucleoside triphosphate (R00331, EC 2.7.4.6). Catalysed by nucleoside-diphosphate kinase: MSWAN_1754.

Deoxyribonucleotide biosynthesis, ADP/GDP/CDP/UDP => dATP/dGTP/dCTP/dUTP (module M00053, partly present):
1) ADP => dADP. dADP + Thioredoxin disulfide + H2O <=> Thioredoxin + ADP (R02017, EC 1.17.4.1). Catalysed by ribonucleoside-diphosphate reductase alpha chain: MSWAN_0567.
2) dADP <=> dATP. ATP + dADP <=> ADP + dATP (R01137, EC 2.7.4.6). Catalysed by nucleoside-diphosphate kinase: MSWAN_1754.
3) New starting compound: GDP => dGDP. dGDP + Thioredoxin disulfide + H2O <=> GDP + Thioredoxin (R02019, EC 1.17.4.1). Catalysed by ribonucleoside-diphosphate reductase alpha chain: MSWAN_0567.
4) dGDP <=> dGTP. ATP + dGDP <=> ADP + dGTP (R01857, EC 2.7.4.6). Catalysed by nucleoside-diphosphate kinase: MSWAN_1754.
5) New starting compound: CDP => dCDP. dCDP + Thioredoxin disulfide + H2O <=> Thioredoxin + CDP (R02024, EC 1.17.4.1). Catalysed by ribonucleoside-diphosphate reductase alpha chain: MSWAN_0567.
6) dCDP <=> dCTP. ATP + dCDP <=> ADP + dCTP (R02326, EC 2.7.4.6). Catalysed by nucleoside-diphosphate kinase: MSWAN_1754.
7) New starting compound: UDP <=> dUDP. dUDP + Thioredoxin disulfide + H2O <=> Thioredoxin + UDP (R02018, EC 1.17.4.1). Catalysed by ribonucleoside-diphosphate reductase alpha chain: MSWAN_0567.
8) dUDP <=> dUTP. ATP + dUDP <=> ADP + dUTP (R02331, EC 2.7.4.6). Catalysed by nucleoside-diphosphate kinase: MSWAN_1754.

Pyrimidine deoxyribonucleotide biosynthesis, UDP => dTTP (module M00938, partly present):
1) UDP <=> dUDP. Reaction R02018 (MSWAN_0567), as in step 7 of module M00053.
2) dUDP <=> dUTP. Reaction R02331 (MSWAN_1754), as in step 8 of module M00053.
3) dUTP => dUMP. dUTP + H2O <=> dUMP + Diphosphate (R02100, EC 3.6.1.23). Catalysed by dUTP diphosphatase: MSWAN_1838.
4) dUMP => dTMP. dUMP + 5,10-Methylenetetrahydrofolate <=> Dihydrofolate + dTMP (R02101, EC 2.1.1.45). Catalysed by thymidylate synthase: MSWAN_0450, MSWAN_1260.
5) dTMP => dTDP. ATP + dTMP <=> ADP + dTDP (R02094, EC 2.7.4.9). Catalysed by dTMP kinase: MSWAN_1867, MSWAN_1869.
6) dTDP <=> dTTP. ATP + dTDP <=> ADP + dTTP (R02093, EC 2.7.4.6). Catalysed by nucleoside-diphosphate kinase: MSWAN_1754.

Guanine ribonucleotide biosynthesis, IMP => GDP,GTP (module M00050, partly present):
1) IMP => Xanthosine 5'-phosphate. IMP + NAD+ + H2O <=> Xanthosine 5'-phosphate + NADH + H+ (R01130, EC 1.1.1.205). Catalysed by IMP dehydrogenase: MSWAN_1264.
2) Xanthosine 5'-phosphate => GMP. ATP + Xanthosine 5'-phosphate + Ammonia <=> AMP + Diphosphate + GMP (R01230, EC 6.3.5.2). Catalysed by GMP synthase (glutamine-hydrolysing): MSWAN_0298, MSWAN_0305. Alternatively: ATP + Xanthosine 5'-phosphate + L-Glutamine + H2O <=> AMP + Diphosphate + GMP + L-Glutamate (R01231, EC 6.3.5.2). Catalysed by GMP synthase (glutamine-hydrolysing): MSWAN_0298, MSWAN_0305.
3) GMP <=> GDP. Reaction R00332. No gene is listed for this step.
4) GDP <=> GTP. ATP + GDP <=> ADP + GTP (R00330, EC 2.7.4.6). Catalysed by nucleoside-diphosphate kinase: MSWAN_1754.

Further reactions:
* IMP => Inosine. IMP + H2O <=> Inosine + Orthophosphate (R01126, EC 3.1.3.5). Catalysed by 5'/3'-nucleotidase: MSWAN_2424.
* AMP => Adenosine. AMP + H2O <=> Adenosine + Orthophosphate (R00183, EC 3.1.3.5). Catalysed by 5'/3'-nucleotidase: MSWAN_2424.
* GMP => Guanosine. GMP + H2O <=> Guanosine + Orthophosphate (R01227, EC 3.1.3.5). Catalysed by 5'/3'-nucleotidase: MSWAN_2424.
* Adenine <=> AMP. AMP + Diphosphate <=> Adenine + 5-Phospho-alpha-D-ribose 1-diphosphate (R00190, EC 2.4.2.7). Catalysed by adenine phosphoribosyltransferase: MSWAN_2285.
* Adenine => Hypoxanthine. Adenine + H2O <=> Hypoxanthine + Ammonia (R01244, EC 3.5.4.2). Catalysed by adenine deaminase: MSWAN_0308.
* dGMP => Deoxyguanosine. dGMP + H2O <=> Deoxyguanosine + Orthophosphate (R01968, EC 3.1.3.5). Catalysed by 5'/3'-nucleotidase: MSWAN_2424.
* Cytosine => Uracil. Cytosine + H2O <=> Uracil + Ammonia (R00974, EC 3.5.4.1). Catalysed by cytosine/creatinine deaminase: MSWAN_2019.
* Uracil => UMP. UMP + Diphosphate <=> Uracil + 5-Phospho-alpha-D-ribose 1-diphosphate (R00966, EC 2.4.2.9). Catalysed by uracil phosphoribosyltransferase: MSWAN_2025.
* UMP => Uridine. UMP + H2O <=> Uridine + Orthophosphate (R00963, EC 3.1.3.5). Catalysed by 5'/3'-nucleotidase: MSWAN_2424.
* CMP => Cytidine. CMP + H2O <=> Cytidine + Orthophosphate (R00511, EC 3.1.3.5). Catalysed by 5'/3'-nucleotidase: MSWAN_2424.
* Cytidine => CMP. ATP + Cytidine <=> ADP + CMP (R00513, EC 2.7.1.213). Catalysed by nucleoside kinase: MSWAN_0107.
* CMP <=> CDP. ATP + CMP <=> ADP + CDP (R00512, EC 2.7.4.25). Catalysed by CMP/dCMP kinase: MSWAN_1443.
* dUMP => dUDP. ATP + dUMP <=> ADP + dUDP (R02098, EC 2.7.4.9). Catalysed by dTMP kinase: MSWAN_1867, MSWAN_1869.
* dUMP => Deoxyuridine. dUMP + H2O <=> Deoxyuridine + Orthophosphate (R02102, EC 3.1.3.5). Catalysed by 5'/3'-nucleotidase: MSWAN_2424.
* dCMP => Deoxycytidine. dCMP + H2O <=> Deoxycytidine + Orthophosphate (R01664, EC 3.1.3.5). Catalysed by 5'/3'-nucleotidase: MSWAN_2424.
* dCMP <=> dCDP. ATP + dCMP <=> ADP + dCDP (R01665, EC 2.7.4.25). Catalysed by CMP/dCMP kinase: MSWAN_1443.
* dCTP => dUTP. dCTP + H2O <=> dUTP + Ammonia (R02325, EC 3.5.4.13). Catalysed by dCTP deaminase: MSWAN_1696.
* dTMP => Thymidine. dTMP + H2O <=> Thymidine + Orthophosphate (R01569, EC 3.1.3.5). Catalysed by 5'/3'-nucleotidase: MSWAN_2424.
* Inosine <=> IMP. ATP + Inosine <=> ADP + IMP (R01131, EC 2.7.1.73). Catalysed by nucleoside kinase: MSWAN_0107.
* Xanthosine 5'-phosphate => Xanthosine. Xanthosine 5'-phosphate + H2O <=> Xanthosine + Orthophosphate (R02719, EC 3.1.3.5). Catalysed by 5'/3'-nucleotidase: MSWAN_2424.
* ATP => ADP. ATP + H2O <=> ADP + Orthophosphate (R00086, EC 3.6.1.15). Catalysed by nucleoside-triphosphatase: MSWAN_0387.
* ATP => dATP. ATP + Formate <=> dATP + CO2 + H2O (R11634, EC 1.1.98.6). Catalysed by ribonucleoside-triphosphate reductase (formate): MSWAN_0101.
* GTP => dGTP. GTP + Formate <=> dGTP + CO2 + H2O (R11633, EC 1.1.98.6). Catalysed by ribonucleoside-triphosphate reductase (formate): MSWAN_0101.
* UTP => dUTP. UTP + Formate <=> dUTP + CO2 + H2O (R11635, EC 1.1.98.6). Catalysed by ribonucleoside-triphosphate reductase (formate): MSWAN_0101.
* CTP => dCTP. CTP + Formate <=> dCTP + CO2 + H2O (R11636, EC 1.1.98.6). Catalysed by ribonucleoside-triphosphate reductase (formate): MSWAN_0101.
* Guanosine <=> GMP. ATP + Guanosine <=> ADP + GMP (R01228, EC 2.7.1.73). Catalysed by nucleoside kinase: MSWAN_0107.
* XTP => Xanthosine 5'-phosphate. XTP + H2O <=> Xanthosine 5'-phosphate + Diphosphate (R02720, EC 3.6.1.66). Catalysed by XTP/dITP diphosphohydrolase: MSWAN_2417.
* dIDP <=> dITP. ATP + dIDP <=> ADP + dITP (R03530, EC 2.7.4.6). Catalysed by nucleoside-diphosphate kinase: MSWAN_1754.
* dITP => 2'-Deoxyinosine 5'-phosphate. dITP + H2O <=> 2'-Deoxyinosine 5'-phosphate + Diphosphate (R03531, EC 3.6.1.66). Catalysed by XTP/dITP diphosphohydrolase: MSWAN_2417.
* 2'-Deoxyinosine 5'-phosphate => Deoxyinosine. 2'-Deoxyinosine 5'-phosphate + H2O <=> Deoxyinosine + Orthophosphate (R12958, EC 3.1.3.5). Catalysed by 5'/3'-nucleotidase: MSWAN_2424.
* XTP => XDP. XTP + H2O <=> XDP + Orthophosphate (R12589, EC 3.6.1.73). Catalysed by inosine/xanthosine triphosphatase: MSWAN_1528.
* ITP => IDP. ITP + H2O <=> IDP + Orthophosphate (R00719, EC 3.6.1.73). Catalysed by inosine/xanthosine triphosphatase: MSWAN_1528.
* IDP <=> ITP. ATP + IDP <=> ADP + ITP (R00722, EC 2.7.4.6). Catalysed by nucleoside-diphosphate kinase: MSWAN_1754.
* dAMP <=> dADP. ATP + dAMP <=> ADP + dADP (R01547, EC 2.7.4.3). Catalysed by adenylate kinase: MSWAN_0597, MSWAN_1446; adenylate kinase: MSWAN_1852.
* dAMP => Deoxyadenosine. dAMP + H2O <=> Deoxyadenosine + Orthophosphate (R02088, EC 3.1.3.5). Catalysed by 5'/3'-nucleotidase: MSWAN_2424.

Modules complete in this genome:
* Adenine ribonucleotide biosynthesis, IMP => ADP,ATP (M00049)
* Pyrimidine ribonucleotide biosynthesis, UMP => UDP/UTP,CDP/CTP (M00052)
